One subsystem of AGORA2 Haemophilus parahaemolyticus G321, a genome-scale metabolic model of Haemophilus parahaemolyticus G321, version 2.01: 8 reactions and 5 genes.
Reactions are grouped by the subsystem they have in other AGORA2 strains.

reaction | equation | compartment | EC | gene rule | PMID
acyl-carrier protein synthase | apoprotein + CoA -> acyl carrier protein + H+ + adenosine 3,5-bismonophosphate(4-) | cytoplasm | 2.7.8.7 | - | -
2 dehydropantoate 2 reductase | 2-Dehydropantoate + H+ + NADPH <-> NADP+ + (R)-Pantoate | cytoplasm | 1.1.1.169 | BN1185_RS06615 | -
Pantothenate Kinase | ATP + (R)-Pantothenate -> D-4-Phosphopantothenate + ADP + H+ | cytoplasm | 2.7.1.33 | BN1185_RS04740 | -
Phosphopantothenate-Cysteine Ligase | D-4-Phosphopantothenate + ATP + L-cysteine -> N-((R)-4-Phosphopantothenoyl)-L-cysteine + AMP + H+ + Diphosphate | cytoplasm | 6.3.2.-, 6.3.2.5 | BN1185_RS08695 | -
Phosphopantothenoylcysteine Decarboxylase | N-((R)-4-Phosphopantothenoyl)-L-cysteine + H+ -> CO2 + Pantetheine 4-phosphate | cytoplasm | 4.1.1.36 | BN1185_RS08695 and BN1185_RS08695 | -
Phosphopantetheine Adenylyltransferase (Ec 2.7.7.3) | ATP + H+ + Pantetheine 4-phosphate -> Dephospho-CoA + Diphosphate | cytoplasm | - | BN1185_RS03005 | -
Dephospho Coenzyme A Kinase | ATP + Dephospho-CoA -> ADP + CoA + H+ | cytoplasm | 2.7.1.24 | BN1185_RS02145 | -
(R)-4-Phosphopantothenate:L-Cysteine Ligase Ec:6.3.2.5 | D-4-Phosphopantothenate + CTP + L-cysteine -> N-((R)-4-Phosphopantothenoyl)-L-cysteine + CMP + H+ + Diphosphate | cytoplasm | 6.3.2.5 | BN1185_RS08695 | -

Subsystem: CoA synthesis